MetaCyc:stachyose degradation in an organism or community that the file does not name
Subsystem of Model Exported from COBRA Toolbox (emilpaulitz/PCM), a genome-scale metabolic model of an organism or community that the file does not name. It holds 4 reactions and 6 genes.

1. UDPG epimerase (UGE_h), EC 5.1.3.2
   UDP-Glucose <-> UDP-alpha-D-galactose  (chloroplast)
   KEGG R00291

2. UDP-glucose:alpha-D-galactose-1-phosphate uridylyltransferase (R00955), EC 2.7.7.12
   UDP-Glucose + alpha-D-Galactose 1-phosphate <-> UDP-alpha-D-galactose + 2 H+, proton + Glucose 1-phosphate  (chloroplast)
   Note: Evidence and GPR from Uniprot or BRENDA

3. UTP:alpha-D-galactose-1-phosphate uridylyltransferase (R00502), EC 2.7.7.10, 2.7.7.64
   Uridine triphosphate + alpha-D-Galactose 1-phosphate <-> Diphosphate, Pyrophosphate + UDP-alpha-D-galactose + H+, proton  (chloroplast)
   Genes: Potri.002G077400 or Potri.005G183200 or Potri.019G034400 or Potri.006G233200
   Note: Evidence and GPR from Uniprot or BRENDA

4. ATP:alpha-D-galactose 1-phosphotransferase (R01092), EC 2.7.1.6
   Adenosine 5-triphosphate + H+, proton + alpha-D-Galactose <-> Adenosine 5-diphosphate + alpha-D-Galactose 1-phosphate  (chloroplast)
   Genes: Potri.008G102800 or Potri.010G148100
   Note: Evidence and GPR from Uniprot or BRENDA

Genes: Potri.008G102800, Potri.010G148100, Potri.002G077400, Potri.005G183200, Potri.019G034400, Potri.006G233200